Starch and sucrose metabolism in Paenibacillus graminis
Subsystem of Paenibacillus_graminis_C4D1M (opencobra/cobratoolbox), a genome-scale metabolic model of Paenibacillus graminis. It holds 19 reactions and 20 genes.

- 8 H2O + starch, structure 1 (1,6-{7[1,4-Glc], 4[1,4-Glc]}) => 8 D-glucose + starch, structure 2 (1,6-{2[1,4-Glc], [1,4-Glc]}) in the extracellular space. alpha-amylase, extracellular (strch1 -> strch2), no gene assigned.
- H2O + starch, structure 2 (1,6-{2[1,4-Glc], [1,4-Glc]}) => D-glucose + Maltose in the extracellular space. oligo-1,6-glucosidase (strch2 ->strch3), extracellular, no gene assigned.
- 8 H2O + glycogen, structure 2 (glycogenin-1,6-{7[1,4-Glc], 4[1,4-Glc]}) => 8 D-glucose + glycogen, structure 4 (glycogenin-1,6-{2[1,4-Glc], [1,4-Glc]}) in the extracellular space. alpha-amylase, extracellular (glygn2 -> glygn4), no gene assigned.
- H2O + glycogen, structure 4 (glycogenin-1,6-{2[1,4-Glc], [1,4-Glc]}) => D-glucose + glycogen, structure 5 (glycogenin-2[1,4-Glc]) in the extracellular space. oligo-1,6-glucosidase (glygn4 -> glygn5), extracellular, no gene assigned.
- H2O + glycogen, structure 5 (glycogenin-2[1,4-Glc]) => Tyr-194 of apo-glycogenin protein (primer for glycogen synthesis) + Maltose in the extracellular space. glucoamylase, extracellular (glygn5 -> malt), no gene assigned.
- H2O + cellobiose => 2 D-glucose in the cytosol. 1,4-beta-D-Glucan glucohydrolase (EC 3.2.1.21, 3.2.1.74), encoded by g.1267.peg.1149.
- H2O + cellobiose <=> 2 beta D-glucose in the cytosol. 1,4-beta-D-Glucan glucohydrolase, reversible, encoded by g.1267.peg.1149.
- H2O + Sucrose 6-phosphate => D-Glucose 6-phosphate + D-Fructose in the cytosol. beta-fructofuranosidase (EC 3.2.1.26), encoded by g.1267.peg.3641.
- D-Glucose 6-phosphate + UDPglucose => H+ + UDP + alpha,alpha-Trehalose 6-phosphate in the cytosol. alpha,alpha-trehalose-phosphate synthase (UDP-forming) (EC 2.4.1.15), encoded by g.1267.peg.5322 or g.1267.peg.1233 or g.1267.peg.568 or g.1267.peg.5433.
- H2O + alpha,alpha-Trehalose 6-phosphate => phosphate + Trehalose in the cytosol. trehalose-phosphatase (EC 3.1.3.12), encoded by g.1267.peg.5620 or g.1267.peg.2157.
- Trehalose <=> Maltose in the cytosol. maltose trehalose isomerase (EC 5.4.99.16), encoded by (g.1267.peg.4167 or g.1267.peg.456) or g.1267.peg.523.
- Maltose + maltotriose => D-glucose + Maltotetraose in the cytosol. Amylomaltase (maltotriose) (EC 2.4.1.25), encoded by g.1267.peg.991.
- Maltose + Maltotetraose => D-glucose + maltopentaose in the cytosol. Amylomaltase (maltotetraose) (EC 2.4.1.25), encoded by g.1267.peg.991.
- Maltose + maltopentaose => D-glucose + Maltohexaose in the cytosol. Amylomaltase (maltopentaose) (EC 2.4.1.25), encoded by g.1267.peg.991.
- Maltose + Maltohexaose => D-glucose + maltoheptaose in the cytosol. Amylomaltase (maltohexaose) (EC 2.4.1.25), encoded by g.1267.peg.991.
- H2O + Maltose => 2 D-glucose in the cytosol. alpha-glucosidase (EC 3.2.1.20), encoded by g.1267.peg.6013 or g.1267.peg.4509.
- H2O + Trehalose => 2 D-glucose in the cytosol. alpha,alpha-trehalase (EC 3.2.1.28), encoded by g.1267.peg.3182 or g.1267.peg.3033.
- ADP alpha-D-glucoside(2-) => H+ + ADP + Glycogen in the cytosol. glycogen synthase (ADPGlc) (EC 2.4.1.21), encoded by g.1267.peg.4802 or g.1267.peg.4077.
- phosphate + Glycogen => D-Glucose 1-phosphate in the cytosol. glycogen phosphorylase, encoded by g.1267.peg.1810 or g.1267.peg.4936.